Lipoic acid metabolism in Parvibaculum lavamentivorans (strain DS-1 / DSM 13023 / NCIMB 13966)
Subsystem of Path2Models BMID000000141938, a genome-scale metabolic model of Parvibaculum lavamentivorans (strain DS-1 / DSM 13023 / NCIMB 13966). It holds 4 reactions and 2 genes.
The model assigns no subsystems; reactions are grouped by the KEGG pathway of their KEGG reaction, so a group may be only a fragment of its pathway. Arrows are two-way because the pipeline did not curate directions.

1. protein N6-(octanoyl)lysine:sulfur sulfurtransferase (MNXR60506_i), EC 2.8.1.8
   2 5'-deoxyadenosine + 2 L-methionine zwitterion + a [lipoyl-carrier protein] N6-lipoyl-L-lysine <=> 2 S-adenosyl-L-methionine + Protein N6-(octanoyl)lysine + 2 a sulfur acceptor  (intracellular)
   Genes: Plav_3136

2. octanoyl-[acp]:protein N6-octanoyltransferase (MNXR48828_i), EC 2.3.1.181
   apoprotein + octanoyl-[acyl-carrier protein] <=> Protein N6-(octanoyl)lysine + holo-[acyl-carrier protein]  (intracellular)
   Genes: Plav_2774

3. lipoyl-[acp]:protein N6-lipoyltransferase (MNXR60508_i), EC 2.3.1.181
   holo-[acyl-carrier protein] + a [lipoyl-carrier protein] N6-lipoyl-L-lysine <=> Lipoyl-[acp] + apoprotein  (intracellular)
   Genes: Plav_2774

4. octanoyl-[acp]:sulfur sulfurtransferase (MNXR60507_i), EC 2.8.1.8
   2 5'-deoxyadenosine + 2 L-methionine zwitterion + Lipoyl-[acp] <=> 2 S-adenosyl-L-methionine + 2 a sulfur acceptor + octanoyl-[acyl-carrier protein]  (intracellular)
   Genes: Plav_3136

Genes: Plav_3136, Plav_2774